Alanine and aspartate metabolism in Staphylococcus aureus subsp aureus M876
Subsystem of AGORA2 Staphylococcus aureus subsp aureus M876, a genome-scale metabolic model of Staphylococcus aureus subsp aureus M876, version 2.01. It holds 8 reactions and 8 genes.

1. L-alanine dehydrogenase, EC 1.4.1.1
   L-alanine + H2O + NAD+ → H+ + NADH + Ammonium + Pyruvate  (cytosol)
   Genes: 585158.3.1892.peg or 585158.3.2221.peg

2. Alanine Racemase, EC 5.1.1.1
   L-alanine ⇌ D-alanine  (cytosol)
   Genes: 585158.3.2605.peg
   Rhea 20252; KEGG R00401; MetaNetX MNXR95693

3. D-alanine--D-alanine ligase (EC 6.3.2.4)
   2 D-alanine + ATP → ADP + D-Alanyl-D-alanine + H+ + phosphate  (cytosol)
   MetaNetX MNXR614

4. Argininosuccinate Lyase, EC 4.3.2.1
   N(omega)-(L-Arginino)succinate ⇌ L-arginine + Fumarate  (cytosol)
   Genes: 585158.3.1393_26.peg or 585158.3.2452_25.peg
   Rhea 24023; KEGG R01086; MetaNetX MNXR95948

5. Argininosuccinate Synthase, EC 6.3.4.5
   L-aspartate + ATP + L-citrulline → AMP + N(omega)-(L-Arginino)succinate + H+ + Diphosphate  (cytosol)
   Genes: 585158.3.1394_23.peg
   Rhea 10935; KEGG R01954; MetaNetX MNXR95949

6. Asparagine Synthase (Glutamine-Hydrolysing), EC 6.3.5.4
   L-aspartate + ATP + L-glutamine + H2O → AMP + L-asparagine + L-glutamate + H+ + Diphosphate  (cytosol)
   Rhea 12231; KEGG R00578; MetaNetX MNXR96059

7. L-Asparagine Amidohydrolase / Cyanoamino Acid Metabolism / Nitrogen Metabolism Ec:3.5.1.1 Ec:3.5.1.38
   L-asparagine + H2O → L-aspartate + Ammonium  (cytosol)
   Genes: 585158.3.1931_15.peg
   MetaNetX MNXR81754

8. Aspartate Transaminase, EC 2.6.1.1
   2-Oxoglutarate + L-aspartate ⇌ L-glutamate + Oxaloacetate  (cytosol)
   Genes: 585158.3.2482.peg
   Rhea 21827; KEGG R00355; MetaNetX MNXR96079

Genes: 585158.3.1892.peg, 585158.3.2221.peg, 585158.3.2605.peg, 585158.3.1393_26.peg, 585158.3.2452_25.peg, 585158.3.1394_23.peg, 585158.3.2482.peg, 585158.3.1931_15.peg